One subsystem of reduced_model_S37 (LewisLabUCSD/iCHO3K), a genome-scale metabolic model of an organism or community that the file does not name: 5 reactions and 10 genes.

1. Butanoyl-CoA:oxygen 2-oxidoreductase, EC 1.3.3.6, 1.3.8.1, 1.3.8.7
   flavin adenine dinucleotide oxidized + butanoyl-coa → flavin adenine dinucleotide reduced + crotonoyl-coa  (mitochondrion)
   Genes: Acads or Acadm or Acadsb or Acad11 or Acad9

2. 3-hydroxybutyryl-CoA dehydratase, mitochondrial, EC 4.2.1.55
   h2o + crotonoyl-coa ⇌ (r)-3-hydroxybutanoyl-coa(4-)  (mitochondrion)
   Genes: Echdc2

3. (R)-3-Hydroxybutanoate:NAD+ oxidoreductase, EC 1.1.1.30
   nicotinamide adenine dinucleotide + (r)-3-hydroxybutanoate ⇌ proton + nicotinamide adenine dinucleotide - reduced + acetoacetate  (mitochondrion)
   Genes: Bdh1 or Bdh1

4. 2-Hydroxyglutarate:(acceptor) 2-oxidoreductase, EC 1.1.99.2
   flavin adenine dinucleotide oxidized + 2-hydroxyglutarate → 2-oxoglutarate + flavin adenine dinucleotide reduced  (mitochondrion)
   Genes: L2hgdh or D2hgdh

5. HMR_0719
   proton + nicotinamide adenine dinucleotide - reduced + 2-oxoglutarate → nicotinamide adenine dinucleotide + 2-hydroxyglutarate  (cytosol)
   Genes: Phgdh

Genes: Acads, Acadm, Acadsb, Acad11, Acad9, Echdc2, Bdh1, L2hgdh, D2hgdh, Phgdh

Subsystem: BUTANOATE METABOLISM